2676753.3 (emmamglass/Gardnerella_Pangenome): D-Glutamine and D-glutamate metabolism
Organism: Bifidobacteriaceae bacterium NR043
3 reactions and 3 genes.
The model file names no subsystems; reactions are grouped by the subsystem or pathway that their identifiers have in BiGG, VMH, KEGG or MetaCyc, so a group may be only a fragment of its pathway.
Gene identifiers with a prefix, such as gva:HMPREF0424_0440, appear to be sequence matches in KEGG and can belong to other species.

reaction | equation | compartment | EC | gene rule | PMID
Glutamate Racemase | L-Glutamate <=> D-Glutamate | cytosol | 5.1.1.3 | gva:HMPREF0424_0440 | -
UDP-N-acetylmuramoyl-L-alanine:D-glutamate ligase(ADP-forming) | UDP-N-acetylmuramoyl-L-alanine + D-Glutamate + ATP => UDP-N-acetylmuramoyl-L-alanyl-D-glutamate + ADP + Phosphate + H+ | cytosol | 6.3.2.9 | gva:HMPREF0424_1103 | -
UDP-N-acetylmuramate:L-alanine ligase (ADP-forming) | ATP + L-Alanine + UDP-MurNAc => ADP + Phosphate + H+ + UDP-N-acetylmuramoyl-L-alanine | cytosol | 6.3.2.8 | gva:HMPREF0424_1100 | -